# Metabolic pathways - Symbiopectobacterium purcellii (part 2 of 8)
KEGG pathway sym01100
Organism: Symbiopectobacterium purcellii (Prokaryotes > Bacteria > Enterobacteria > Symbiopectobacterium)
The steps and any description are KEGG's general ones. This genome's genes are matched to them by orthology.

Heme biosynthesis, plants and bacteria, glutamate => heme (module M00121, complete in this genome):
1. L-Glutamate <=> L-Glutamyl-tRNA(Glu). tRNA(Glu) + L-Glutamate + ATP <=> L-Glutamyl-tRNA(Glu) + Diphosphate + AMP (R05578, EC 6.1.1.17). Catalysed by glutamyl-tRNA synthetase: gltX (K6K13_15590).
2. L-Glutamyl-tRNA(Glu) <=> (S)-4-Amino-5-oxopentanoate. L-Glutamyl-tRNA(Glu) + NADPH + H+ <=> (S)-4-Amino-5-oxopentanoate + tRNA(Glu) + NADP+ (R04109, EC 1.2.1.70). Catalysed by glutamyl-tRNA reductase: hemA (K6K13_09830).
3. (S)-4-Amino-5-oxopentanoate <=> 5-Aminolevulinate. 5-Aminolevulinate <=> (S)-4-Amino-5-oxopentanoate (R02272, EC 5.4.3.8). Catalysed by glutamate-1-semialdehyde 2,1-aminomutase: hemL (K6K13_15685).
4. 5-Aminolevulinate <=> Porphobilinogen. 2 5-Aminolevulinate <=> Porphobilinogen + 2 H2O (R00036, EC 4.2.1.24). Catalysed by porphobilinogen synthase: hemB (K6K13_04760).
5. Porphobilinogen <=> Hydroxymethylbilane. 4 Porphobilinogen + H2O <=> Hydroxymethylbilane + 4 Ammonia (R00084, EC 2.5.1.61). Catalysed by hydroxymethylbilane synthase: hemC (K6K13_22110).
6. Hydroxymethylbilane <=> Uroporphyrinogen III. Hydroxymethylbilane <=> Uroporphyrinogen III + H2O (R03165, EC 4.2.1.75). Catalysed by uroporphyrinogen-III synthase: hemD (K6K13_22115).
7. Uroporphyrinogen III <=> Coproporphyrinogen III. Uroporphyrinogen III <=> Coproporphyrinogen III + 4 CO2 (R03197, EC 4.1.1.37). Catalysed by uroporphyrinogen decarboxylase: hemE (K6K13_22450).
8. Coproporphyrinogen III <=> Protoporphyrinogen IX. Coproporphyrinogen III + Oxygen <=> Protoporphyrinogen IX + 2 CO2 + 2 H2O (R03220, EC 1.3.3.3). Catalysed by coproporphyrinogen III oxidase: hemF (K6K13_04260). Alternatively: Coproporphyrinogen III + 2 S-Adenosyl-L-methionine <=> Protoporphyrinogen IX + 2 CO2 + 2 L-Methionine + 2 5'-Deoxyadenosine (R06895, EC 1.3.98.3). Catalysed by oxygen-independent coproporphyrinogen III oxidase: hemN (K6K13_21050).
9. Protoporphyrinogen IX <=> Protoporphyrin. Protoporphyrinogen IX + 3 Quinone <=> Protoporphyrin + 3 Hydroquinone (R09489, EC 1.3.5.3). Catalysed by menaquinone-dependent protoporphyrinogen oxidase: hemG (K6K13_04815).
10. Protoporphyrin <=> Heme. Protoporphyrin + Fe2+ <=> Heme + 2 H+ (R00310, EC 4.98.1.1). Catalysed by protoporphyrin/coproporphyrin ferrochelatase: hemH (K6K13_05735).

Histidine biosynthesis, PRPP => histidine (module M00026, complete in this genome):
1. 5-Phospho-alpha-D-ribose 1-diphosphate <=> 1-(5-Phospho-D-ribosyl)-ATP. 1-(5-Phospho-D-ribosyl)-ATP + Diphosphate <=> ATP + 5-Phospho-alpha-D-ribose 1-diphosphate (R01071, EC 2.4.2.17). Catalysed by ATP phosphoribosyltransferase: hisG (K6K13_12245).
2. 1-(5-Phospho-D-ribosyl)-ATP <=> Phosphoribosyl-AMP. 1-(5-Phospho-D-ribosyl)-ATP + H2O <=> Phosphoribosyl-AMP + Diphosphate (R04035, EC 3.6.1.31). Catalysed by phosphoribosyl-AMP cyclohydrolase / phosphoribosyl-ATP pyrophosphohydrolase: K6K13_12280.
3. Phosphoribosyl-AMP <=> 5-(5-Phospho-D-ribosylaminoformimino)-1-(5-phosphoribosyl)-imidazole-4-carboxamide. Phosphoribosyl-AMP + H2O <=> 5-(5-Phospho-D-ribosylaminoformimino)-1-(5-phosphoribosyl)-imidazole-4-carboxamide (R04037, EC 3.5.4.19). Catalysed by phosphoribosyl-AMP cyclohydrolase / phosphoribosyl-ATP pyrophosphohydrolase: K6K13_12280.
4. 5-(5-Phospho-D-ribosylaminoformimino)-1-(5-phosphoribosyl)-imidazole-4-carboxamide <=> N-(5'-Phospho-D-1'-ribulosylformimino)-5-amino-1-(5''-phospho-D-ribosyl)-4-imidazolecarboxamide (R04640, EC 5.3.1.16). Catalysed by phosphoribosylformimino-5-aminoimidazole carboxamide ribotide isomerase: hisA (K6K13_12270).
5. N-(5'-Phospho-D-1'-ribulosylformimino)-5-amino-1-(5''-phospho-D-ribosyl)-4-imidazolecarboxamide <=> D-erythro-1-(Imidazol-4-yl)glycerol 3-phosphate. N-(5'-Phospho-D-1'-ribulosylformimino)-5-amino-1-(5''-phospho-D-ribosyl)-4-imidazolecarboxamide + L-Glutamine <=> D-erythro-1-(Imidazol-4-yl)glycerol 3-phosphate + 1-(5'-Phosphoribosyl)-5-amino-4-imidazolecarboxamide + L-Glutamate (R04558, EC 4.3.2.10). Catalysed by imidazole glycerol-phosphate synthase subunit HisF: hisF (K6K13_12275); imidazole glycerol-phosphate synthase subunit HisH: hisH (K6K13_12265).
6. D-erythro-1-(Imidazol-4-yl)glycerol 3-phosphate <=> 3-(Imidazol-4-yl)-2-oxopropyl phosphate. D-erythro-1-(Imidazol-4-yl)glycerol 3-phosphate <=> 3-(Imidazol-4-yl)-2-oxopropyl phosphate + H2O (R03457, EC 4.2.1.19). Catalysed by imidazoleglycerol-phosphate dehydratase / histidinol-phosphatase: hisB (K6K13_12260).
7. 3-(Imidazol-4-yl)-2-oxopropyl phosphate <=> L-Histidinol phosphate. L-Histidinol phosphate + 2-Oxoglutarate <=> 3-(Imidazol-4-yl)-2-oxopropyl phosphate + L-Glutamate (R03243, EC 2.6.1.9). Catalysed by histidinol-phosphate aminotransferase: hisC (K6K13_12255), hisC (K6K13_19635).
8. L-Histidinol phosphate <=> L-Histidinol. L-Histidinol phosphate + H2O <=> L-Histidinol + Orthophosphate (R03013, EC 3.1.3.15). Catalysed by imidazoleglycerol-phosphate dehydratase / histidinol-phosphatase: hisB; histidinol-phosphatase: hisN (K6K13_09965).
9. L-Histidinol <=> L-Histidinal. L-Histidinol + NAD+ <=> L-Histidinal + NADH + H+ (R03012, EC 1.1.1.23). Catalysed by histidinol dehydrogenase: hisD (K6K13_12250).
10. L-Histidinal <=> L-Histidine. L-Histidinal + H2O + NAD+ <=> L-Histidine + NADH + H+ (R01163, EC 1.1.1.23). Catalysed by histidinol dehydrogenase: hisD.

KDO2-lipid A biosynthesis, Raetz pathway, LpxL-LpxM type (module M00060, complete in this genome):
1. UDP-N-acetyl-alpha-D-glucosamine <=> UDP-3-O-(3-hydroxytetradecanoyl)-N-acetylglucosamine. (3R)-3-Hydroxytetradecanoyl-[acyl-carrier protein] + UDP-N-acetyl-alpha-D-glucosamine <=> Acyl-carrier protein + UDP-3-O-(3-hydroxytetradecanoyl)-N-acetylglucosamine (R04567, EC 2.3.1.129). Catalysed by UDP-N-acetylglucosamine acyltransferase: lpxA (K6K13_19030).
2. UDP-3-O-(3-hydroxytetradecanoyl)-N-acetylglucosamine <=> UDP-3-O-(3-hydroxytetradecanoyl)-D-glucosamine. UDP-3-O-(3-hydroxytetradecanoyl)-N-acetylglucosamine + H2O <=> UDP-3-O-(3-hydroxytetradecanoyl)-D-glucosamine + Acetate (R04587, EC 3.5.1.108). Catalysed by UDP-3-O-[3-hydroxymyristoyl] N-acetylglucosamine deacetylase: lpxC (K6K13_17895).
3. UDP-3-O-(3-hydroxytetradecanoyl)-D-glucosamine <=> UDP-2,3-bis(3-hydroxytetradecanoyl)glucosamine. UDP-3-O-(3-hydroxytetradecanoyl)-D-glucosamine + (3R)-3-Hydroxytetradecanoyl-[acyl-carrier protein] <=> UDP-2,3-bis(3-hydroxytetradecanoyl)glucosamine + Acyl-carrier protein (R04550, EC 2.3.1.191). Catalysed by UDP-3-O-[3-hydroxymyristoyl] glucosamine N-acyltransferase: lpxD (K6K13_19040).
4. UDP-2,3-bis(3-hydroxytetradecanoyl)glucosamine <=> Lipid X. UDP-2,3-bis(3-hydroxytetradecanoyl)glucosamine + H2O <=> UMP + Lipid X (R04549, EC 3.6.1.54). Catalysed by UDP-2,3-diacylglucosamine hydrolase: K6K13_14840.
5. UDP-2,3-bis(3-hydroxytetradecanoyl)glucosamine + Lipid X <=> Lipid A disaccharide. UDP-2,3-bis(3-hydroxytetradecanoyl)glucosamine + Lipid X <=> UDP + Lipid A disaccharide (R04606, EC 2.4.1.182). Catalysed by lipid-A-disaccharide synthase: lpxB (K6K13_19025).
6. Lipid A disaccharide <=> 2,3,2'3'-Tetrakis(3-hydroxytetradecanoyl)-D-glucosaminyl-1,6-beta-D-glucosamine 1,4'-bisphosphate. ATP + Lipid A disaccharide <=> ADP + 2,3,2'3'-Tetrakis(3-hydroxytetradecanoyl)-D-glucosaminyl-1,6-beta-D-glucosamine 1,4'-bisphosphate (R04657, EC 2.7.1.130). Catalysed by tetraacyldisaccharide 4'-kinase: lpxK (K6K13_11890).
7. 2,3,2'3'-Tetrakis(3-hydroxytetradecanoyl)-D-glucosaminyl-1,6-beta-D-glucosamine 1,4'-bisphosphate <=> 3-Deoxy-D-manno-octulosonyl-lipid IV(A). 2,3,2'3'-Tetrakis(3-hydroxytetradecanoyl)-D-glucosaminyl-1,6-beta-D-glucosamine 1,4'-bisphosphate + CMP-3-deoxy-D-manno-octulosonate <=> 3-Deoxy-D-manno-octulosonyl-lipid IV(A) + CMP (R04658, EC 2.4.99.12). Catalysed by 3-deoxy-D-manno-octulosonic-acid transferase: waaA (K6K13_20220).
8. 3-Deoxy-D-manno-octulosonyl-lipid IV(A) <=> KDO2-lipid IVA. 3-Deoxy-D-manno-octulosonyl-lipid IV(A) + CMP-3-deoxy-D-manno-octulosonate <=> KDO2-lipid IVA + CMP (R05074, EC 2.4.99.13). Catalysed by 3-deoxy-D-manno-octulosonic-acid transferase: waaA.
9. KDO2-lipid IVA <=> Lauroyl-KDO2-lipid IV(A). Dodecanoyl-[acyl-carrier protein] + KDO2-lipid IVA <=> Lauroyl-KDO2-lipid IV(A) + Acyl-carrier protein (R05146, EC 2.3.1.241). Catalysed by Kdo2-lipid IVA lauroyltransferase/acyltransferase: K6K13_12870.
10. Lauroyl-KDO2-lipid IV(A) <=> KDO2-lipid A. Tetradecanoyl-[acp] + Lauroyl-KDO2-lipid IV(A) <=> KDO2-lipid A + Acyl-carrier protein (R05075, EC 2.3.1.243). Catalysed by lauroyl-Kdo2-lipid IVA myristoyltransferase: lpxM (K6K13_11525).

Lysine biosynthesis, succinyl-DAP pathway, aspartate => lysine (module M00016, complete in this genome):
1. L-Aspartate <=> 4-Phospho-L-aspartate. ATP + L-Aspartate <=> ADP + 4-Phospho-L-aspartate (R00480, EC 2.7.2.4). Catalysed by aspartate kinase: lysC (K6K13_04935); bifunctional aspartokinase / homoserine dehydrogenase 1: thrA (K6K13_18310); bifunctional aspartokinase / homoserine dehydrogenase 2: K6K13_00845.
2. 4-Phospho-L-aspartate <=> L-Aspartate 4-semialdehyde. L-Aspartate 4-semialdehyde + Orthophosphate + NADP+ <=> 4-Phospho-L-aspartate + NADPH + H+ (R02291, EC 1.2.1.11). Catalysed by aspartate-semialdehyde dehydrogenase: asd (K6K13_21970).
3. L-Aspartate 4-semialdehyde <=> (2S,4S)-4-Hydroxy-2,3,4,5-tetrahydrodipicolinate. L-Aspartate 4-semialdehyde + Pyruvate <=> (2S,4S)-4-Hydroxy-2,3,4,5-tetrahydrodipicolinate + H2O (R10147, EC 4.3.3.7). Catalysed by 4-hydroxy-tetrahydrodipicolinate synthase: K6K13_00055, dapA (K6K13_05995), K6K13_07140, K6K13_19230, K6K13_21405, K6K13_21790.
4. (2S,4S)-4-Hydroxy-2,3,4,5-tetrahydrodipicolinate <=> 2,3,4,5-Tetrahydrodipicolinate. 2,3,4,5-Tetrahydrodipicolinate + NAD+ + H2O <=> (2S,4S)-4-Hydroxy-2,3,4,5-tetrahydrodipicolinate + NADH + H+ (R04198, EC 1.17.1.8). Catalysed by 4-hydroxy-tetrahydrodipicolinate reductase: dapB (K6K13_18210). Alternatively: 2,3,4,5-Tetrahydrodipicolinate + NADP+ + H2O <=> (2S,4S)-4-Hydroxy-2,3,4,5-tetrahydrodipicolinate + NADPH + H+ (R04199, EC 1.17.1.8). Catalysed by 4-hydroxy-tetrahydrodipicolinate reductase: dapB.
5. 2,3,4,5-Tetrahydrodipicolinate <=> N-Succinyl-2-L-amino-6-oxoheptanedioate. Succinyl-CoA + 2,3,4,5-Tetrahydrodipicolinate + H2O <=> CoA + N-Succinyl-2-L-amino-6-oxoheptanedioate (R04365, EC 2.3.1.117). Catalysed by 2,3,4,5-tetrahydropyridine-2,6-dicarboxylate N-succinyltransferase: dapD (K6K13_19105).
6. N-Succinyl-2-L-amino-6-oxoheptanedioate <=> N-Succinyl-LL-2,6-diaminoheptanedioate. N-Succinyl-LL-2,6-diaminoheptanedioate + 2-Oxoglutarate <=> N-Succinyl-2-L-amino-6-oxoheptanedioate + L-Glutamate (R04475, EC 2.6.1.17). Catalysed by acetylornithine/N-succinyldiaminopimelate aminotransferase: K6K13_21485.
7. N-Succinyl-LL-2,6-diaminoheptanedioate <=> LL-2,6-Diaminoheptanedioate. N-Succinyl-LL-2,6-diaminoheptanedioate + H2O <=> Succinate + LL-2,6-Diaminoheptanedioate (R02734, EC 3.5.1.18). Catalysed by succinyl-diaminopimelate desuccinylase: dapE (K6K13_06085).
8. LL-2,6-Diaminoheptanedioate <=> meso-2,6-Diaminoheptanedioate (R02735, EC 5.1.1.7). Catalysed by diaminopimelate epimerase: dapF (K6K13_22090).
9. meso-2,6-Diaminoheptanedioate <=> L-Lysine. meso-2,6-Diaminoheptanedioate <=> L-Lysine + CO2 (R00451, EC 4.1.1.20). Catalysed by diaminopimelate decarboxylase: lysA (K6K13_17490).

Methionine biosynthesis, aspartate => homoserine => methionine (module M00017, complete in this genome):
1. L-Aspartate <=> 4-Phospho-L-aspartate. Reaction R00480 (lysC, thrA, K6K13_00845), as in step 1 of module M00016.
2. 4-Phospho-L-aspartate <=> L-Aspartate 4-semialdehyde. Reaction R02291 (asd), as in step 2 of module M00016.
3. L-Aspartate 4-semialdehyde <=> L-Homoserine. L-Homoserine + NAD+ <=> L-Aspartate 4-semialdehyde + NADH + H+ (R01773, EC 1.1.1.3). Catalysed by bifunctional aspartokinase / homoserine dehydrogenase 1: thrA; bifunctional aspartokinase / homoserine dehydrogenase 2: K6K13_00845. Alternatively: L-Homoserine + NADP+ <=> L-Aspartate 4-semialdehyde + NADPH + H+ (R01775, EC 1.1.1.3). Catalysed by bifunctional aspartokinase / homoserine dehydrogenase 1: thrA; bifunctional aspartokinase / homoserine dehydrogenase 2: K6K13_00845.
4. L-Homoserine <=> O-Succinyl-L-homoserine. Succinyl-CoA + L-Homoserine <=> CoA + O-Succinyl-L-homoserine (R01777, EC 2.3.1.46). Catalysed by homoserine O-acetyltransferase/O-succinyltransferase: K6K13_01690; homoserine O-succinyltransferase/O-acetyltransferase: metA (K6K13_04850).
5. O-Succinyl-L-homoserine <=> L-Cystathionine. O-Succinyl-L-homoserine + L-Cysteine <=> L-Cystathionine + Succinate (R03260, EC 2.5.1.48). Catalysed by cystathionine gamma-synthase: metB (K6K13_00840).
6. From the product of step 3: L-Homoserine <=> O-Phospho-L-homoserine. ATP + L-Homoserine <=> ADP + O-Phospho-L-homoserine (R01771, EC 2.7.1.39). Catalysed by homoserine kinase: thrB (K6K13_18305).
7. O-Phospho-L-homoserine <=> L-Cystathionine. Reaction R13363. No gene is listed for this step.
8. L-Cystathionine <=> L-Homocysteine. L-Cystathionine + H2O <=> L-Homocysteine + Ammonia + Pyruvate (R01286, EC 4.4.1.13). Catalysed by cysteine-S-conjugate beta-lyase: metC (K6K13_01600); cysteine-S-conjugate beta-lyase: K6K13_00110.
9. L-Homocysteine <=> L-Methionine. 5-Methyltetrahydrofolate + L-Homocysteine <=> Tetrahydrofolate + L-Methionine (R00946, EC 2.1.1.13). Catalysed by 5-methyltetrahydrofolate--homocysteine methyltransferase: metH (K6K13_04890). Alternatively: 5-Methyltetrahydropteroyltri-L-glutamate + L-Homocysteine <=> Tetrahydropteroyltri-L-glutamate + L-Methionine (R04405, EC 2.1.1.14). Catalysed by 5-methyltetrahydropteroyltriglutamate--homocysteine methyltransferase: metE (K6K13_04675), K6K13_18630.

Pimeloyl-ACP biosynthesis, BioC-BioH pathway, malonyl-ACP => pimeloyl-ACP (module M00572, complete in this genome):
1. Malonyl-[acyl-carrier protein] <=> Malonyl-[acp] methyl ester. S-Adenosyl-L-methionine + Malonyl-[acyl-carrier protein] <=> S-Adenosyl-L-homocysteine + Malonyl-[acp] methyl ester (R09543, EC 2.1.1.197). Catalysed by malonyl-CoA O-methyltransferase: bioC (K6K13_07720).
2. Malonyl-[acp] methyl ester <=> 3-Ketoglutaryl-[acp] methyl ester. Malonyl-[acp] methyl ester + Malonyl-[acyl-carrier protein] <=> 3-Ketoglutaryl-[acp] methyl ester + CO2 + Acyl-carrier protein (R10115, EC 2.3.1.179, 2.3.1.41). Catalysed by 3-oxoacyl-[acyl-carrier-protein] synthase I: fabB, K6K13_22840; 3-oxoacyl-[acyl-carrier-protein] synthase II: fabF.
3. 3-Ketoglutaryl-[acp] methyl ester <=> 3-Hydroxyglutaryl-[acp] methyl ester. 3-Ketoglutaryl-[acp] methyl ester + NADPH + H+ <=> 3-Hydroxyglutaryl-[acp] methyl ester + NADP+ (R10116, EC 1.1.1.100). Catalysed by 3-oxoacyl-[acyl-carrier protein] reductase: fabG.
4. 3-Hydroxyglutaryl-[acp] methyl ester <=> Enoylglutaryl-[acp] methyl ester. 3-Hydroxyglutaryl-[acp] methyl ester <=> Enoylglutaryl-[acp] methyl ester + H2O (R10117, EC 4.2.1.59). Catalysed by 3-hydroxyacyl-[acyl-carrier-protein] dehydratase: fabZ.
5. Enoylglutaryl-[acp] methyl ester <=> Glutaryl-[acp] methyl ester. Enoylglutaryl-[acp] methyl ester + NADPH + H+ <=> Glutaryl-[acp] methyl ester + NADP+ (R10118, EC 1.3.1.10). Catalysed by enoyl-[acyl-carrier protein] reductase I: fabI.
6. Glutaryl-[acp] methyl ester <=> 3-Ketopimeloyl-[acp] methyl ester. Glutaryl-[acp] methyl ester + Malonyl-[acyl-carrier protein] <=> 3-Ketopimeloyl-[acp] methyl ester + CO2 + Acyl-carrier protein (R10119, EC 2.3.1.179, 2.3.1.41). Catalysed by 3-oxoacyl-[acyl-carrier-protein] synthase I: fabB, K6K13_22840; 3-oxoacyl-[acyl-carrier-protein] synthase II: fabF.
7. 3-Ketopimeloyl-[acp] methyl ester <=> 3-Hydroxypimeloyl-[acp] methyl ester. 3-Ketopimeloyl-[acp] methyl ester + NADPH + H+ <=> 3-Hydroxypimeloyl-[acp] methyl ester + NADP+ (R10120, EC 1.1.1.100). Catalysed by 3-oxoacyl-[acyl-carrier protein] reductase: fabG.
8. 3-Hydroxypimeloyl-[acp] methyl ester <=> Enoylpimeloyl-[acp] methyl ester. 3-Hydroxypimeloyl-[acp] methyl ester <=> Enoylpimeloyl-[acp] methyl ester + H2O (R10121, EC 4.2.1.59). Catalysed by 3-hydroxyacyl-[acyl-carrier-protein] dehydratase: fabZ.
9. Enoylpimeloyl-[acp] methyl ester <=> Pimeloyl-[acyl-carrier protein] methyl ester. Enoylpimeloyl-[acp] methyl ester + NADPH + H+ <=> Pimeloyl-[acyl-carrier protein] methyl ester + NADP+ (R10122, EC 1.3.1.10). Catalysed by enoyl-[acyl-carrier protein] reductase I: fabI.
10. Pimeloyl-[acyl-carrier protein] methyl ester <=> Pimeloyl-[acyl-carrier protein]. Pimeloyl-[acyl-carrier protein] methyl ester + H2O <=> Pimeloyl-[acyl-carrier protein] + Methanol (R09725, EC 3.1.1.85). Catalysed by pimeloyl-[acyl-carrier protein] methyl ester esterase: bioH (K6K13_21750).

Riboflavin biosynthesis, plants and bacteria, GTP => riboflavin/FMN/FAD (module M00125, complete in this genome):
1. GTP <=> 2,5-Diamino-6-(5-phospho-D-ribosylamino)pyrimidin-4(3H)-one. GTP + 4 H2O <=> Formate + 2,5-Diamino-6-(5-phospho-D-ribosylamino)pyrimidin-4(3H)-one + 2 Orthophosphate (R00425, EC 3.5.4.25). Catalysed by GTP cyclohydrolase II: ribA (K6K13_09045).
2. 2,5-Diamino-6-(5-phospho-D-ribosylamino)pyrimidin-4(3H)-one <=> 5-Amino-6-(5'-phosphoribosylamino)uracil. 2,5-Diamino-6-(5-phospho-D-ribosylamino)pyrimidin-4(3H)-one + H2O <=> 5-Amino-6-(5'-phosphoribosylamino)uracil + Ammonia (R03459, EC 3.5.4.26). Catalysed by diaminohydroxyphosphoribosylaminopyrimidine deaminase / 5-amino-6-(5-phosphoribosylamino)uracil reductase: ribD (K6K13_18455).
3. 5-Amino-6-(5'-phosphoribosylamino)uracil <=> 5-Amino-6-(5'-phospho-D-ribitylamino)uracil. 5-Amino-6-(5'-phospho-D-ribitylamino)uracil + NADP+ <=> 5-Amino-6-(5'-phosphoribosylamino)uracil + NADPH + H+ (R03458, EC 1.1.1.193). Catalysed by diaminohydroxyphosphoribosylaminopyrimidine deaminase / 5-amino-6-(5-phosphoribosylamino)uracil reductase: ribD.
4. 5-Amino-6-(5'-phospho-D-ribitylamino)uracil <=> 5-Amino-6-(1-D-ribitylamino)uracil. 5-Amino-6-(5'-phospho-D-ribitylamino)uracil + H2O <=> 5-Amino-6-(1-D-ribitylamino)uracil + Orthophosphate (R07280, EC 3.1.3.104). Catalysed by FMN hydrolase / 5-amino-6-(5-phospho-D-ribitylamino)uracil phosphatase: yigB (K6K13_22075).
5. New starting compound: D-Ribulose 5-phosphate <=> L-3,4-Dihydroxybutan-2-one 4-phosphate. D-Ribulose 5-phosphate <=> L-3,4-Dihydroxybutan-2-one 4-phosphate + Formate (R07281, EC 4.1.99.12). Catalysed by 3,4-dihydroxy 2-butanone 4-phosphate synthase: ribB (K6K13_19845).
6. 5-Amino-6-(1-D-ribitylamino)uracil + L-3,4-Dihydroxybutan-2-one 4-phosphate <=> 6,7-Dimethyl-8-(D-ribityl)lumazine. 5-Amino-6-(1-D-ribitylamino)uracil + L-3,4-Dihydroxybutan-2-one 4-phosphate <=> 6,7-Dimethyl-8-(D-ribityl)lumazine + 2 H2O + Orthophosphate (R04457, EC 2.5.1.78). Catalysed by 6,7-dimethyl-8-ribityllumazine synthase: ribE (K6K13_18450).
7. 6,7-Dimethyl-8-(D-ribityl)lumazine <=> Riboflavin. 2 6,7-Dimethyl-8-(D-ribityl)lumazine <=> Riboflavin + 5-Amino-6-(1-D-ribitylamino)uracil (R00066, EC 2.5.1.9). Catalysed by riboflavin synthase: K6K13_08955.
8. Riboflavin <=> FMN. ATP + Riboflavin <=> ADP + FMN (R00549, EC 2.7.1.26). Catalysed by riboflavin kinase / FMN adenylyltransferase: ribF (K6K13_18235).
9. FMN <=> FAD. ATP + FMN <=> Diphosphate + FAD (R00161, EC 2.7.7.2). Catalysed by riboflavin kinase / FMN adenylyltransferase: ribF.

Ubiquinone biosynthesis, prokaryotes, chorismate (+ polyprenyl-PP) => ubiquinol (module M00117, complete in this genome):
1. Chorismate <=> 4-Hydroxybenzoate. 4-Hydroxybenzoate + Pyruvate <=> Chorismate (R01302, EC 4.1.3.40). Catalysed by chorismate lyase: ubiC (K6K13_02180).
2. 4-Hydroxybenzoate + all-trans-Polyprenyl diphosphate <=> 4-Hydroxy-3-polyprenylbenzoate. all-trans-Polyprenyl diphosphate + 4-Hydroxybenzoate <=> 4-Hydroxy-3-polyprenylbenzoate + Diphosphate (R05000, EC 2.5.1.39). Catalysed by 4-hydroxybenzoate polyprenyltransferase: ubiA (K6K13_02185).
3. 4-Hydroxy-3-polyprenylbenzoate <=> 2-Polyprenylphenol. 2-Polyprenylphenol + CO2 <=> 4-Hydroxy-3-polyprenylbenzoate (R04985, EC 4.1.1.98). Catalysed by 4-hydroxy-3-polyprenylbenzoate decarboxylase: ubiD (K6K13_04770); flavin prenyltransferase: K6K13_14120.
4. 2-Polyprenylphenol <=> 2-Polyprenyl-6-hydroxyphenol. 2-Polyprenylphenol + NADPH + H+ + Oxygen <=> 2-Polyprenyl-6-hydroxyphenol + NADP+ + H2O (R08768, EC 1.14.13.240). Catalysed by 2-polyprenylphenol 6-hydroxylase: ubiI (K6K13_01975).
5. 2-Polyprenyl-6-hydroxyphenol <=> 2-Polyprenyl-6-methoxyphenol. 2-Polyprenyl-6-hydroxyphenol + S-Adenosyl-L-methionine <=> 2-Polyprenyl-6-methoxyphenol + S-Adenosyl-L-homocysteine (R08769, EC 2.1.1.222). Catalysed by 2-polyprenyl-6-hydroxyphenyl methylase / 3-demethylubiquinone-9 3-methyltransferase: ubiG (K6K13_05830).
6. 2-Polyprenyl-6-methoxyphenol <=> 2-Methoxy-6-all-trans-polyprenyl-1,4-benzoquinol. 2-Polyprenyl-6-methoxyphenol + Oxygen <=> 2-Methoxy-6-all-trans-polyprenyl-1,4-benzoquinol + H2O (R12658, EC 1.14.13.-). Catalysed by 2-octaprenyl-6-methoxyphenol hydroxylase: ubiH (K6K13_01980).
7. 2-Methoxy-6-all-trans-polyprenyl-1,4-benzoquinol <=> 5-Methoxy-2-methyl-3-(all-trans-polyprenyl)benzene-1,4-diol. S-Adenosyl-L-methionine + 2-Methoxy-6-all-trans-polyprenyl-1,4-benzoquinol <=> S-Adenosyl-L-homocysteine + 5-Methoxy-2-methyl-3-(all-trans-polyprenyl)benzene-1,4-diol (R09737, EC 2.1.1.201). Catalysed by demethylmenaquinone methyltransferase / 2-methoxy-6-polyprenyl-1,4-benzoquinol methylase: ubiE (K6K13_04725).
8. 5-Methoxy-2-methyl-3-(all-trans-polyprenyl)benzene-1,4-diol <=> 3-Demethylubiquinol. 5-Methoxy-2-methyl-3-(all-trans-polyprenyl)benzene-1,4-diol + Reduced acceptor + Oxygen <=> 3-Demethylubiquinol + Acceptor + H2O (R12067, EC 1.14.99.60). Catalysed by 3-demethoxyubiquinol 3-hydroxylase: ubiF (K6K13_06230).
9. 3-Demethylubiquinol <=> Ubiquinol. S-Adenosyl-L-methionine + 3-Demethylubiquinol <=> S-Adenosyl-L-homocysteine + Ubiquinol (R12657, EC 2.1.1.64). Catalysed by 2-polyprenyl-6-hydroxyphenyl methylase / 3-demethylubiquinone-9 3-methyltransferase: ubiG.

Thiamine biosynthesis, prokaryotes, AIR (+ DXP/tyrosine) => TMP/TPP (module M00127, complete in this genome):
1. Sulfur-carrier protein <=> Adenylyl-[sulfur-carrier protein]. Sulfur-carrier protein + ATP <=> Adenylyl-[sulfur-carrier protein] + Diphosphate (R07459, EC 2.7.7.73). Catalysed by sulfur carrier protein ThiS adenylyltransferase: K6K13_22475.
2. Adenylyl-[sulfur-carrier protein] <=> Thiocarboxy-[sulfur-carrier protein]. [Enzyme]-S-sulfanylcysteine + Adenylyl-[sulfur-carrier protein] + Reduced acceptor <=> AMP + Thiocarboxy-[sulfur-carrier protein] + [Enzyme]-cysteine + Acceptor (R07461, EC 2.8.1.4). Catalysed by tRNA uracil 4-sulfurtransferase: thiI (K6K13_18415).
3. New starting compound: L-Tyrosine <=> Iminoglycine. L-Tyrosine + S-Adenosyl-L-methionine + Reduced acceptor <=> Iminoglycine + 4-Cresol + 5'-Deoxyadenosine + L-Methionine + Acceptor (R10246, EC 4.1.99.19). Catalysed by 2-iminoacetate synthase: thiH (K6K13_22490).
4. 1-Deoxy-D-xylulose 5-phosphate + Iminoglycine + Thiocarboxy-[sulfur-carrier protein] <=> 2-[(2R,5Z)-2-Carboxy-4-methylthiazol-5(2H)-ylidene]ethyl phosphate. 1-Deoxy-D-xylulose 5-phosphate + Iminoglycine + Thiocarboxy-[sulfur-carrier protein] <=> 2-[(2R,5Z)-2-Carboxy-4-methylthiazol-5(2H)-ylidene]ethyl phosphate + Sulfur-carrier protein + 2 H2O (R10247, EC 2.8.1.10). Catalysed by thiazole synthase: K6K13_22485.
5. 2-[(2R,5Z)-2-Carboxy-4-methylthiazol-5(2H)-ylidene]ethyl phosphate <=> 2-(2-Carboxy-4-methylthiazol-5-yl)ethyl phosphate. Reaction R09977. No gene is listed for this step.
6. New starting compound: Aminoimidazole ribotide <=> 4-Amino-2-methyl-5-(phosphooxymethyl)pyrimidine. Aminoimidazole ribotide + S-Adenosyl-L-methionine <=> 4-Amino-2-methyl-5-(phosphooxymethyl)pyrimidine + 5'-Deoxyadenosine + L-Methionine + Formate + CO (R03472, EC 4.1.99.17). Catalysed by phosphomethylpyrimidine synthase: thiC (K6K13_22465).
7. 4-Amino-2-methyl-5-(phosphooxymethyl)pyrimidine <=> 4-Amino-5-hydroxymethyl-2-methylpyrimidine diphosphate. ATP + 4-Amino-2-methyl-5-(phosphooxymethyl)pyrimidine <=> ADP + 4-Amino-5-hydroxymethyl-2-methylpyrimidine diphosphate (R04509, EC 2.7.4.7). Catalysed by hydroxymethylpyrimidine/phosphomethylpyrimidine kinase: thiD (K6K13_15025).
8. 4-Amino-5-hydroxymethyl-2-methylpyrimidine diphosphate + 2-(2-Carboxy-4-methylthiazol-5-yl)ethyl phosphate <=> Thiamin monophosphate. 4-Amino-5-hydroxymethyl-2-methylpyrimidine diphosphate + 2-(2-Carboxy-4-methylthiazol-5-yl)ethyl phosphate <=> Thiamin monophosphate + Diphosphate + CO2 (R10712, EC 2.5.1.3). Catalysed by thiamine-phosphate pyrophosphorylase: thiE (K6K13_22470).
9. Thiamin monophosphate <=> Thiamin diphosphate. ATP + Thiamin monophosphate <=> ADP + Thiamin diphosphate (R00617, EC 2.7.4.16). Catalysed by thiamine-monophosphate kinase: thiL (K6K13_18440).

Deoxyribonucleotide biosynthesis, ADP/GDP/CDP/UDP => dATP/dGTP/dCTP/dUTP (module M00053, complete in this genome):
1. ADP <=> dADP. dADP + Thioredoxin disulfide + H2O <=> Thioredoxin + ADP (R02017, EC 1.17.4.1). Catalysed by ribonucleoside-diphosphate reductase alpha chain: nrdA (K6K13_05825), nrdE (K6K13_15830); ribonucleoside-diphosphate reductase beta chain: nrdB (K6K13_05820), nrdF (K6K13_15835).
2. dADP <=> dATP. ATP + dADP <=> ADP + dATP (R01137, EC 2.7.4.6). Catalysed by nucleoside-diphosphate kinase: ndk (K6K13_15250).
3. New starting compound: GDP <=> dGDP. dGDP + Thioredoxin disulfide + H2O <=> GDP + Thioredoxin (R02019, EC 1.17.4.1). Catalysed by ribonucleoside-diphosphate reductase alpha chain: nrdA, nrdE; ribonucleoside-diphosphate reductase beta chain: nrdB, nrdF.
4. dGDP <=> dGTP. ATP + dGDP <=> ADP + dGTP (R01857, EC 2.7.4.6). Catalysed by nucleoside-diphosphate kinase: ndk.
5. New starting compound: CDP <=> dCDP. dCDP + Thioredoxin disulfide + H2O <=> Thioredoxin + CDP (R02024, EC 1.17.4.1). Catalysed by ribonucleoside-diphosphate reductase alpha chain: nrdA, nrdE; ribonucleoside-diphosphate reductase beta chain: nrdB, nrdF.
6. dCDP <=> dCTP. ATP + dCDP <=> ADP + dCTP (R02326, EC 2.7.4.6). Catalysed by nucleoside-diphosphate kinase: ndk.
7. New starting compound: UDP <=> dUDP. dUDP + Thioredoxin disulfide + H2O <=> Thioredoxin + UDP (R02018, EC 1.17.4.1). Catalysed by ribonucleoside-diphosphate reductase alpha chain: nrdA, nrdE; ribonucleoside-diphosphate reductase beta chain: nrdB, nrdF.
8. dUDP <=> dUTP. ATP + dUDP <=> ADP + dUTP (R02331, EC 2.7.4.6). Catalysed by nucleoside-diphosphate kinase: ndk.

Gluconeogenesis, oxaloacetate => fructose-6P (module M00003, complete in this genome):
1. Oxaloacetate <=> Phosphoenolpyruvate. ATP + Oxaloacetate <=> ADP + Phosphoenolpyruvate + CO2 (R00341, EC 4.1.1.49). Catalysed by phosphoenolpyruvate carboxykinase (ATP): pckA (K6K13_21665).
2. Phosphoenolpyruvate <=> 2-Phospho-D-glycerate. 2-Phospho-D-glycerate <=> Phosphoenolpyruvate + H2O (R00658, EC 4.2.1.11). Catalysed by enolase 1/2/3: eno (K6K13_17005).
3. 2-Phospho-D-glycerate <=> 3-Phospho-D-glycerate (R01518, EC 5.4.2.11). Catalysed by 2,3-bisphosphoglycerate-dependent phosphoglycerate mutase: gpmA (K6K13_06585); 2,3-bisphosphoglycerate-dependent phosphoglycerate mutase: gpmB (K6K13_18340).
4. 3-Phospho-D-glycerate <=> 3-Phospho-D-glyceroyl phosphate. ATP + 3-Phospho-D-glycerate <=> ADP + 3-Phospho-D-glyceroyl phosphate (R01512, EC 2.7.2.3). Catalysed by phosphoglycerate kinase: pgk (K6K13_05460).
5. 3-Phospho-D-glyceroyl phosphate <=> D-Glyceraldehyde 3-phosphate. D-Glyceraldehyde 3-phosphate + Orthophosphate + NAD+ <=> 3-Phospho-D-glyceroyl phosphate + NADH + H+ (R01061, EC 1.2.1.12). Catalysed by glyceraldehyde 3-phosphate dehydrogenase (phosphorylating): gap (K6K13_09710), gapA (K6K13_10450).
6. D-Glyceraldehyde 3-phosphate <=> Glycerone phosphate (R01015, EC 5.3.1.1). Catalysed by triosephosphate isomerase (TIM): tpiA (K6K13_00725), K6K13_04230.
7. Glycerone phosphate + D-Glyceraldehyde 3-phosphate <=> D-Fructose 1,6-bisphosphate. D-Fructose 1,6-bisphosphate <=> Glycerone phosphate + D-Glyceraldehyde 3-phosphate (R01068, EC 4.1.2.13). Catalysed by fructose-bisphosphate aldolase, class II: fbaA (K6K13_05465).
8. D-Fructose 1,6-bisphosphate <=> D-Fructose 6-phosphate. D-Fructose 1,6-bisphosphate + H2O <=> D-Fructose 6-phosphate + Orthophosphate (R00762, EC 3.1.3.11). Catalysed by fructose-1,6-bisphosphatase II: glpX (K6K13_00755); fructose-1,6-bisphosphatase I: fbp (K6K13_05350).

Siroheme biosynthesis, glutamyl-tRNA => siroheme (module M00846, complete in this genome):
1. L-Glutamyl-tRNA(Glu) <=> (S)-4-Amino-5-oxopentanoate. Reaction R04109 (hemA), as in step 2 of module M00121.
2. (S)-4-Amino-5-oxopentanoate <=> 5-Aminolevulinate. Reaction R02272 (hemL), as in step 3 of module M00121.
3. 5-Aminolevulinate <=> Porphobilinogen. Reaction R00036 (hemB), as in step 4 of module M00121.
4. Porphobilinogen <=> Hydroxymethylbilane. Reaction R00084 (hemC), as in step 5 of module M00121.
5. Hydroxymethylbilane <=> Uroporphyrinogen III. Reaction R03165 (hemD), as in step 6 of module M00121.
6. Uroporphyrinogen III <=> Precorrin 2. 2 S-Adenosyl-L-methionine + Uroporphyrinogen III <=> 2 S-Adenosyl-L-homocysteine + Precorrin 2 (R03194, EC 2.1.1.107). Catalysed by uroporphyrin-III C-methyltransferase / precorrin-2 dehydrogenase / sirohydrochlorin ferrochelatase: cysG (K6K13_16880); uroporphyrin-III C-methyltransferase: hemX (K6K13_22120).
7. Precorrin 2 <=> Sirohydrochlorin. Precorrin 2 + NAD+ <=> Sirohydrochlorin + NADH + H+ (R03947, EC 1.3.1.76). Catalysed by uroporphyrin-III C-methyltransferase / precorrin-2 dehydrogenase / sirohydrochlorin ferrochelatase: cysG.
8. Sirohydrochlorin <=> Siroheme. Siroheme + 2 H+ <=> Fe2+ + Sirohydrochlorin (R02864, EC 4.99.1.4). Catalysed by uroporphyrin-III C-methyltransferase / precorrin-2 dehydrogenase / sirohydrochlorin ferrochelatase: cysG.

Ubiquinone biosynthesis, O2-independent, prokaryotes, chorismate (+ polyprenyl-PP) => ubiquinol (module M00989, complete in this genome):
1. Chorismate <=> 4-Hydroxybenzoate. Reaction R01302 (ubiC), as in step 1 of module M00117.
2. 4-Hydroxybenzoate + all-trans-Polyprenyl diphosphate <=> 4-Hydroxy-3-polyprenylbenzoate. Reaction R05000 (ubiA), as in step 2 of module M00117.
